Transport in Saccharomyces cerevisiae S288C (part 11 of 40)
Subsystem of modelSCE_PH20 (edkerk/pcSecYeastSpecies), a genome-scale metabolic model of Saccharomyces cerevisiae S288C. It holds 9745 reactions and 290 genes.
The model file names no subsystems; reactions are grouped by the subsystem or pathway that their identifiers have in BiGG, VMH, KEGG or MetaCyc, so a group may be only a fragment of its pathway.

2484. r_2732_rvs_complex_formation
   YPR140W_folding [mitochondrion] => r_2732_rvs_complex [cytoplasm]

2485. r_2733_fwd_complex_formation
   YPR140W_folding [mitochondrion] => r_2733_fwd_complex [cytoplasm]

2486. r_2733_rvs_complex_formation
   YPR140W_folding [mitochondrion] => r_2733_rvs_complex [cytoplasm]

2487. r_2734_fwd_complex_formation
   YPR140W_folding [mitochondrion] => r_2734_fwd_complex [cytoplasm]

2488. r_2734_rvs_complex_formation
   YPR140W_folding [mitochondrion] => r_2734_rvs_complex [cytoplasm]

2489. r_2735_fwd_complex_formation
   YPR140W_folding [mitochondrion] => r_2735_fwd_complex [cytoplasm]

2490. r_2735_rvs_complex_formation
   YPR140W_folding [mitochondrion] => r_2735_rvs_complex [cytoplasm]

2491. r_2736_fwd_complex_formation
   YPR140W_folding [mitochondrion] => r_2736_fwd_complex [cytoplasm]

2492. r_2736_rvs_complex_formation
   YPR140W_folding [mitochondrion] => r_2736_rvs_complex [cytoplasm]

2493. r_2737_fwd_complex_formation
   YPR140W_folding [mitochondrion] => r_2737_fwd_complex [cytoplasm]

2494. r_2737_rvs_complex_formation
   YPR140W_folding [mitochondrion] => r_2737_rvs_complex [cytoplasm]

2495. r_2738_fwd_complex_formation
   YPR140W_folding [mitochondrion] => r_2738_fwd_complex [cytoplasm]

2496. r_2738_rvs_complex_formation
   YPR140W_folding [mitochondrion] => r_2738_rvs_complex [cytoplasm]

2497. r_2739_fwd_complex_formation
   YPR140W_folding [mitochondrion] => r_2739_fwd_complex [cytoplasm]

2498. r_2739_rvs_complex_formation
   YPR140W_folding [mitochondrion] => r_2739_rvs_complex [cytoplasm]

2499. r_2740_fwd_complex_formation
   YPR140W_folding [mitochondrion] => r_2740_fwd_complex [cytoplasm]

2500. r_2740_rvs_complex_formation
   YPR140W_folding [mitochondrion] => r_2740_rvs_complex [cytoplasm]

2501. r_2741_fwd_complex_formation
   YPR140W_folding [mitochondrion] => r_2741_fwd_complex [cytoplasm]

2502. r_2741_rvs_complex_formation
   YPR140W_folding [mitochondrion] => r_2741_rvs_complex [cytoplasm]

2503. r_2742_fwd_complex_formation
   YPR140W_folding [mitochondrion] => r_2742_fwd_complex [cytoplasm]

2504. r_2742_rvs_complex_formation
   YPR140W_folding [mitochondrion] => r_2742_rvs_complex [cytoplasm]

2505. r_2743_fwd_complex_formation
   YPR140W_folding [mitochondrion] => r_2743_fwd_complex [cytoplasm]

2506. r_2743_rvs_complex_formation
   YPR140W_folding [mitochondrion] => r_2743_rvs_complex [cytoplasm]

2507. r_2744_fwd_complex_formation
   YPR140W_folding [mitochondrion] => r_2744_fwd_complex [cytoplasm]

2508. r_2744_rvs_complex_formation
   YPR140W_folding [mitochondrion] => r_2744_rvs_complex [cytoplasm]

2509. r_2745_fwd_complex_formation
   YPR140W_folding [mitochondrion] => r_2745_fwd_complex [cytoplasm]

2510. r_2745_rvs_complex_formation
   YPR140W_folding [mitochondrion] => r_2745_rvs_complex [cytoplasm]

2511. r_2746_fwd_complex_formation
   YPR140W_folding [mitochondrion] => r_2746_fwd_complex [cytoplasm]

2512. r_2746_rvs_complex_formation
   YPR140W_folding [mitochondrion] => r_2746_rvs_complex [cytoplasm]

2513. r_2747_fwd_complex_formation
   YPR140W_folding [mitochondrion] => r_2747_fwd_complex [cytoplasm]

2514. r_2747_rvs_complex_formation
   YPR140W_folding [mitochondrion] => r_2747_rvs_complex [cytoplasm]

2515. r_2748_fwd_complex_formation
   YPR140W_folding [mitochondrion] => r_2748_fwd_complex [cytoplasm]

2516. r_2748_rvs_complex_formation
   YPR140W_folding [mitochondrion] => r_2748_rvs_complex [cytoplasm]

2517. r_2749_fwd_complex_formation
   YPR140W_folding [mitochondrion] => r_2749_fwd_complex [cytoplasm]

2518. r_2749_rvs_complex_formation
   YPR140W_folding [mitochondrion] => r_2749_rvs_complex [cytoplasm]

2519. r_2750_fwd_complex_formation
   YPR140W_folding [mitochondrion] => r_2750_fwd_complex [cytoplasm]

2520. r_2750_rvs_complex_formation
   YPR140W_folding [mitochondrion] => r_2750_rvs_complex [cytoplasm]

2521. r_2751_fwd_complex_formation
   YPR140W_folding [mitochondrion] => r_2751_fwd_complex [cytoplasm]

2522. r_2751_rvs_complex_formation
   YPR140W_folding [mitochondrion] => r_2751_rvs_complex [cytoplasm]

2523. r_2752_fwd_complex_formation
   YPR140W_folding [mitochondrion] => r_2752_fwd_complex [cytoplasm]

2524. r_2752_rvs_complex_formation
   YPR140W_folding [mitochondrion] => r_2752_rvs_complex [cytoplasm]

2525. r_2753_fwd_complex_formation
   YPR140W_folding [mitochondrion] => r_2753_fwd_complex [cytoplasm]

2526. r_2753_rvs_complex_formation
   YPR140W_folding [mitochondrion] => r_2753_rvs_complex [cytoplasm]

2527. r_2754_fwd_complex_formation
   YPR140W_folding [mitochondrion] => r_2754_fwd_complex [cytoplasm]

2528. r_2754_rvs_complex_formation
   YPR140W_folding [mitochondrion] => r_2754_rvs_complex [cytoplasm]

2529. r_2755_fwd_complex_formation
   YPR140W_folding [mitochondrion] => r_2755_fwd_complex [cytoplasm]

2530. r_2755_rvs_complex_formation
   YPR140W_folding [mitochondrion] => r_2755_rvs_complex [cytoplasm]

2531. r_2756_fwd_complex_formation
   YPR140W_folding [mitochondrion] => r_2756_fwd_complex [cytoplasm]

2532. r_2756_rvs_complex_formation
   YPR140W_folding [mitochondrion] => r_2756_rvs_complex [cytoplasm]

2533. r_2757_fwd_complex_formation
   YPR140W_folding [mitochondrion] => r_2757_fwd_complex [cytoplasm]

2534. r_2757_rvs_complex_formation
   YPR140W_folding [mitochondrion] => r_2757_rvs_complex [cytoplasm]

2535. r_2758_fwd_complex_formation
   YPR140W_folding [mitochondrion] => r_2758_fwd_complex [cytoplasm]

2536. r_2758_rvs_complex_formation
   YPR140W_folding [mitochondrion] => r_2758_rvs_complex [cytoplasm]

2537. r_2759_fwd_complex_formation
   YPR140W_folding [mitochondrion] => r_2759_fwd_complex [cytoplasm]

2538. r_2759_rvs_complex_formation
   YPR140W_folding [mitochondrion] => r_2759_rvs_complex [cytoplasm]

2539. r_2760_fwd_complex_formation
   YPR140W_folding [mitochondrion] => r_2760_fwd_complex [cytoplasm]

2540. r_2760_rvs_complex_formation
   YPR140W_folding [mitochondrion] => r_2760_rvs_complex [cytoplasm]

2541. r_2761_fwd_complex_formation
   YPR140W_folding [mitochondrion] => r_2761_fwd_complex [cytoplasm]

2542. r_2761_rvs_complex_formation
   YPR140W_folding [mitochondrion] => r_2761_rvs_complex [cytoplasm]

2543. r_2762_fwd_complex_formation
   YPR140W_folding [mitochondrion] => r_2762_fwd_complex [cytoplasm]

2544. r_2762_rvs_complex_formation
   YPR140W_folding [mitochondrion] => r_2762_rvs_complex [cytoplasm]

2545. r_2763_fwd_complex_formation
   YPR140W_folding [mitochondrion] => r_2763_fwd_complex [cytoplasm]

2546. r_2763_rvs_complex_formation
   YPR140W_folding [mitochondrion] => r_2763_rvs_complex [cytoplasm]

2547. r_2764_fwd_complex_formation
   YPR140W_folding [mitochondrion] => r_2764_fwd_complex [cytoplasm]

2548. r_2764_rvs_complex_formation
   YPR140W_folding [mitochondrion] => r_2764_rvs_complex [cytoplasm]

2549. r_2765_fwd_complex_formation
   YPR140W_folding [mitochondrion] => r_2765_fwd_complex [cytoplasm]

2550. r_2765_rvs_complex_formation
   YPR140W_folding [mitochondrion] => r_2765_rvs_complex [cytoplasm]

2551. r_2766_fwd_complex_formation
   YPR140W_folding [mitochondrion] => r_2766_fwd_complex [cytoplasm]

2552. r_2766_rvs_complex_formation
   YPR140W_folding [mitochondrion] => r_2766_rvs_complex [cytoplasm]

2553. r_2767_fwd_complex_formation
   YPR140W_folding [mitochondrion] => r_2767_fwd_complex [cytoplasm]

2554. r_2767_rvs_complex_formation
   YPR140W_folding [mitochondrion] => r_2767_rvs_complex [cytoplasm]

2555. r_2768_fwd_complex_formation
   YPR140W_folding [mitochondrion] => r_2768_fwd_complex [cytoplasm]

2556. r_2768_rvs_complex_formation
   YPR140W_folding [mitochondrion] => r_2768_rvs_complex [cytoplasm]

2557. r_2769_fwd_complex_formation
   YPR140W_folding [mitochondrion] => r_2769_fwd_complex [cytoplasm]

2558. r_2769_rvs_complex_formation
   YPR140W_folding [mitochondrion] => r_2769_rvs_complex [cytoplasm]

2559. r_2770_fwd_complex_formation
   YPR140W_folding [mitochondrion] => r_2770_fwd_complex [cytoplasm]

2560. r_2770_rvs_complex_formation
   YPR140W_folding [mitochondrion] => r_2770_rvs_complex [cytoplasm]

2561. r_2771_fwd_complex_formation
   YPR140W_folding [mitochondrion] => r_2771_fwd_complex [cytoplasm]

2562. r_2771_rvs_complex_formation
   YPR140W_folding [mitochondrion] => r_2771_rvs_complex [cytoplasm]

2563. r_2772_fwd_complex_formation
   YPR140W_folding [mitochondrion] => r_2772_fwd_complex [cytoplasm]

2564. r_2772_rvs_complex_formation
   YPR140W_folding [mitochondrion] => r_2772_rvs_complex [cytoplasm]

2565. r_2773_fwd_complex_formation
   YPR140W_folding [mitochondrion] => r_2773_fwd_complex [cytoplasm]

2566. r_2773_rvs_complex_formation
   YPR140W_folding [mitochondrion] => r_2773_rvs_complex [cytoplasm]

2567. r_2774_fwd_complex_formation
   YPR140W_folding [mitochondrion] => r_2774_fwd_complex [cytoplasm]

2568. r_2774_rvs_complex_formation
   YPR140W_folding [mitochondrion] => r_2774_rvs_complex [cytoplasm]

2569. r_2775_fwd_complex_formation
   YPR140W_folding [mitochondrion] => r_2775_fwd_complex [cytoplasm]

2570. r_2775_rvs_complex_formation
   YPR140W_folding [mitochondrion] => r_2775_rvs_complex [cytoplasm]

2571. r_2776_fwd_complex_formation
   YPR140W_folding [mitochondrion] => r_2776_fwd_complex [cytoplasm]

2572. r_2776_rvs_complex_formation
   YPR140W_folding [mitochondrion] => r_2776_rvs_complex [cytoplasm]

2573. r_2777_fwd_complex_formation
   YPR140W_folding [mitochondrion] => r_2777_fwd_complex [cytoplasm]

2574. r_2777_rvs_complex_formation
   YPR140W_folding [mitochondrion] => r_2777_rvs_complex [cytoplasm]

2575. r_2778_fwd_complex_formation
   YPR140W_folding [mitochondrion] => r_2778_fwd_complex [cytoplasm]

2576. r_2778_rvs_complex_formation
   YPR140W_folding [mitochondrion] => r_2778_rvs_complex [cytoplasm]

2577. r_2779_fwd_complex_formation
   YPR140W_folding [mitochondrion] => r_2779_fwd_complex [cytoplasm]

2578. r_2779_rvs_complex_formation
   YPR140W_folding [mitochondrion] => r_2779_rvs_complex [cytoplasm]

2579. r_2780_fwd_complex_formation
   YPR140W_folding [mitochondrion] => r_2780_fwd_complex [cytoplasm]

2580. r_2780_rvs_complex_formation
   YPR140W_folding [mitochondrion] => r_2780_rvs_complex [cytoplasm]

2581. r_2781_fwd_complex_formation
   YPR140W_folding [mitochondrion] => r_2781_fwd_complex [cytoplasm]

2582. r_2781_rvs_complex_formation
   YPR140W_folding [mitochondrion] => r_2781_rvs_complex [cytoplasm]

2583. r_2782_fwd_complex_formation
   YPR140W_folding [mitochondrion] => r_2782_fwd_complex [cytoplasm]

2584. r_2782_rvs_complex_formation
   YPR140W_folding [mitochondrion] => r_2782_rvs_complex [cytoplasm]

2585. r_2783_fwd_complex_formation
   YPR140W_folding [mitochondrion] => r_2783_fwd_complex [cytoplasm]

2586. r_2783_rvs_complex_formation
   YPR140W_folding [mitochondrion] => r_2783_rvs_complex [cytoplasm]

2587. r_2784_fwd_complex_formation
   YPR140W_folding [mitochondrion] => r_2784_fwd_complex [cytoplasm]

2588. r_2784_rvs_complex_formation
   YPR140W_folding [mitochondrion] => r_2784_rvs_complex [cytoplasm]

2589. r_2785_fwd_complex_formation
   YPR140W_folding [mitochondrion] => r_2785_fwd_complex [cytoplasm]

2590. r_2785_rvs_complex_formation
   YPR140W_folding [mitochondrion] => r_2785_rvs_complex [cytoplasm]

2591. r_2786_fwd_complex_formation
   YPR140W_folding [mitochondrion] => r_2786_fwd_complex [cytoplasm]

2592. r_2786_rvs_complex_formation
   YPR140W_folding [mitochondrion] => r_2786_rvs_complex [cytoplasm]

2593. r_2787_fwd_complex_formation
   YPR140W_folding [mitochondrion] => r_2787_fwd_complex [cytoplasm]

2594. r_2787_rvs_complex_formation
   YPR140W_folding [mitochondrion] => r_2787_rvs_complex [cytoplasm]

2595. r_2788_fwd_complex_formation
   YPR140W_folding [mitochondrion] => r_2788_fwd_complex [cytoplasm]

2596. r_2788_rvs_complex_formation
   YPR140W_folding [mitochondrion] => r_2788_rvs_complex [cytoplasm]

2597. r_2789_fwd_complex_formation
   YPR140W_folding [mitochondrion] => r_2789_fwd_complex [cytoplasm]

2598. r_2789_rvs_complex_formation
   YPR140W_folding [mitochondrion] => r_2789_rvs_complex [cytoplasm]

2599. r_2790_fwd_complex_formation
   YPR140W_folding [mitochondrion] => r_2790_fwd_complex [cytoplasm]

2600. r_2790_rvs_complex_formation
   YPR140W_folding [mitochondrion] => r_2790_rvs_complex [cytoplasm]

2601. r_2791_fwd_complex_formation
   YPR140W_folding [mitochondrion] => r_2791_fwd_complex [cytoplasm]

2602. r_2791_rvs_complex_formation
   YPR140W_folding [mitochondrion] => r_2791_rvs_complex [cytoplasm]

2603. r_2792_fwd_complex_formation
   YPR140W_folding [mitochondrion] => r_2792_fwd_complex [cytoplasm]

2604. r_2792_rvs_complex_formation
   YPR140W_folding [mitochondrion] => r_2792_rvs_complex [cytoplasm]

2605. r_2793_fwd_complex_formation
   YPR140W_folding [mitochondrion] => r_2793_fwd_complex [cytoplasm]

2606. r_2793_rvs_complex_formation
   YPR140W_folding [mitochondrion] => r_2793_rvs_complex [cytoplasm]

2607. r_2794_fwd_complex_formation
   YPR140W_folding [mitochondrion] => r_2794_fwd_complex [cytoplasm]

2608. r_2794_rvs_complex_formation
   YPR140W_folding [mitochondrion] => r_2794_rvs_complex [cytoplasm]

2609. r_2795_fwd_complex_formation
   YPR140W_folding [mitochondrion] => r_2795_fwd_complex [cytoplasm]

2610. r_2795_rvs_complex_formation
   YPR140W_folding [mitochondrion] => r_2795_rvs_complex [cytoplasm]

2611. r_2796_fwd_complex_formation
   YPR140W_folding [mitochondrion] => r_2796_fwd_complex [cytoplasm]

2612. r_2796_rvs_complex_formation
   YPR140W_folding [mitochondrion] => r_2796_rvs_complex [cytoplasm]

2613. r_2797_fwd_complex_formation
   YPR140W_folding [mitochondrion] => r_2797_fwd_complex [cytoplasm]

2614. r_2797_rvs_complex_formation
   YPR140W_folding [mitochondrion] => r_2797_rvs_complex [cytoplasm]

2615. r_2798_fwd_complex_formation
   YPR140W_folding [mitochondrion] => r_2798_fwd_complex [cytoplasm]

2616. r_2798_rvs_complex_formation
   YPR140W_folding [mitochondrion] => r_2798_rvs_complex [cytoplasm]

2617. r_2799_fwd_complex_formation
   YPR140W_folding [mitochondrion] => r_2799_fwd_complex [cytoplasm]

2618. r_2799_rvs_complex_formation
   YPR140W_folding [mitochondrion] => r_2799_rvs_complex [cytoplasm]

2619. r_2800_fwd_complex_formation
   YPR140W_folding [mitochondrion] => r_2800_fwd_complex [cytoplasm]

2620. r_2800_rvs_complex_formation
   YPR140W_folding [mitochondrion] => r_2800_rvs_complex [cytoplasm]

2621. r_2801_fwd_complex_formation
   YPR140W_folding [mitochondrion] => r_2801_fwd_complex [cytoplasm]

2622. r_2801_rvs_complex_formation
   YPR140W_folding [mitochondrion] => r_2801_rvs_complex [cytoplasm]

2623. r_2802_fwd_complex_formation
   YPR140W_folding [mitochondrion] => r_2802_fwd_complex [cytoplasm]

2624. r_2802_rvs_complex_formation
   YPR140W_folding [mitochondrion] => r_2802_rvs_complex [cytoplasm]

2625. r_2803_fwd_complex_formation
   YPR140W_folding [mitochondrion] => r_2803_fwd_complex [cytoplasm]

2626. r_2803_rvs_complex_formation
   YPR140W_folding [mitochondrion] => r_2803_rvs_complex [cytoplasm]

2627. r_2804_fwd_complex_formation
   YPR140W_folding [mitochondrion] => r_2804_fwd_complex [cytoplasm]

2628. r_2804_rvs_complex_formation
   YPR140W_folding [mitochondrion] => r_2804_rvs_complex [cytoplasm]

2629. r_2805_fwd_complex_formation
   YPR140W_folding [mitochondrion] => r_2805_fwd_complex [cytoplasm]

2630. r_2805_rvs_complex_formation
   YPR140W_folding [mitochondrion] => r_2805_rvs_complex [cytoplasm]

2631. r_2806_fwd_complex_formation
   YPR140W_folding [mitochondrion] => r_2806_fwd_complex [cytoplasm]

2632. r_2806_rvs_complex_formation
   YPR140W_folding [mitochondrion] => r_2806_rvs_complex [cytoplasm]

2633. r_2807_fwd_complex_formation
   YPR140W_folding [mitochondrion] => r_2807_fwd_complex [cytoplasm]

2634. r_2807_rvs_complex_formation
   YPR140W_folding [mitochondrion] => r_2807_rvs_complex [cytoplasm]

2635. r_2808_fwd_complex_formation
   YPR140W_folding [mitochondrion] => r_2808_fwd_complex [cytoplasm]

2636. r_2808_rvs_complex_formation
   YPR140W_folding [mitochondrion] => r_2808_rvs_complex [cytoplasm]

2637. r_2809_fwd_complex_formation
   YPR140W_folding [mitochondrion] => r_2809_fwd_complex [cytoplasm]

2638. r_2809_rvs_complex_formation
   YPR140W_folding [mitochondrion] => r_2809_rvs_complex [cytoplasm]

2639. r_2810_fwd_complex_formation
   YPR140W_folding [mitochondrion] => r_2810_fwd_complex [cytoplasm]

2640. r_2810_rvs_complex_formation
   YPR140W_folding [mitochondrion] => r_2810_rvs_complex [cytoplasm]

2641. r_2811_fwd_complex_formation
   YPR140W_folding [mitochondrion] => r_2811_fwd_complex [cytoplasm]

2642. r_2811_rvs_complex_formation
   YPR140W_folding [mitochondrion] => r_2811_rvs_complex [cytoplasm]

2643. r_2844_complex_formation
   YNL267W_folding [nucleus] => r_2844_complex [cytoplasm]

2644. r_2845_complex_formation
   YNL267W_folding [nucleus] => r_2845_complex [cytoplasm]

2645. r_2846_complex_formation
   YNL267W_folding [nucleus] => r_2846_complex [cytoplasm]

2646. r_2847_complex_formation
   YNL267W_folding [nucleus] => r_2847_complex [cytoplasm]

2647. r_2848_complex_formation
   YNL267W_folding [nucleus] => r_2848_complex [cytoplasm]

2648. r_2849_complex_formation
   YNL267W_folding [nucleus] => r_2849_complex [cytoplasm]

2649. r_2850_complex_formation
   YNL267W_folding [nucleus] => r_2850_complex [cytoplasm]

2650. r_2851_complex_formation
   YNL267W_folding [nucleus] => r_2851_complex [cytoplasm]

2651. r_2852_complex_formation
   YBR097W_folding [Golgi] + YLR240W_folding [Golgi] => r_2852_complex [cytoplasm]

2652. r_2853_complex_formation
   YBR097W_folding [Golgi] + YLR240W_folding [Golgi] => r_2853_complex [cytoplasm]

2653. r_2854_complex_formation
   YBR097W_folding [Golgi] + YLR240W_folding [Golgi] => r_2854_complex [cytoplasm]

2654. r_2855_complex_formation
   YBR097W_folding [Golgi] + YLR240W_folding [Golgi] => r_2855_complex [cytoplasm]

2655. r_2856_complex_formation
   YBR097W_folding [Golgi] + YLR240W_folding [Golgi] => r_2856_complex [cytoplasm]

2656. r_2857_complex_formation
   YBR097W_folding [Golgi] + YLR240W_folding [Golgi] => r_2857_complex [cytoplasm]

2657. r_2858_complex_formation
   YBR097W_folding [Golgi] + YLR240W_folding [Golgi] => r_2858_complex [cytoplasm]

2658. r_2859_complex_formation
   YBR097W_folding [Golgi] + YLR240W_folding [Golgi] => r_2859_complex [cytoplasm]

2659. r_2860_complex_formation
   YDR208W_folding [nucleus] => r_2860_complex [cytoplasm]

2660. r_2861_complex_formation
   YDR208W_folding [nucleus] => r_2861_complex [cytoplasm]

2661. r_2862_complex_formation
   YDR208W_folding [nucleus] => r_2862_complex [cytoplasm]

2662. r_2863_complex_formation
   YDR208W_folding [nucleus] => r_2863_complex [cytoplasm]

2663. r_2864_complex_formation
   YDR208W_folding [nucleus] => r_2864_complex [cytoplasm]

2664. r_2865_complex_formation
   YDR208W_folding [nucleus] => r_2865_complex [cytoplasm]

2665. r_2866_complex_formation
   YDR208W_folding [nucleus] => r_2866_complex [cytoplasm]

2666. r_2867_complex_formation
   YDR208W_folding [nucleus] => r_2867_complex [cytoplasm]

2667. r_2868_complex_formation
   YDR208W_folding [nucleus] => r_2868_complex [cytoplasm]

2668. r_2869_complex_formation
   YDR208W_folding [nucleus] => r_2869_complex [cytoplasm]

2669. r_2870_complex_formation
   YDR208W_folding [nucleus] => r_2870_complex [cytoplasm]

2670. r_2871_complex_formation
   YDR208W_folding [nucleus] => r_2871_complex [cytoplasm]

2671. r_2872_complex_formation
   YDR208W_folding [nucleus] => r_2872_complex [cytoplasm]

2672. r_2873_complex_formation
   YDR208W_folding [nucleus] => r_2873_complex [cytoplasm]

2673. r_2874_complex_formation
   YDR208W_folding [nucleus] => r_2874_complex [cytoplasm]

2674. r_2875_complex_formation
   YDR208W_folding [nucleus] => r_2875_complex [cytoplasm]

2675. r_2884_fwd_complex_formation
   YNR008W_folding [endoplasmic reticulum] => r_2884_fwd_complex [cytoplasm]

2676. r_2884_rvs_complex_formation
   YNR008W_folding [endoplasmic reticulum] => r_2884_rvs_complex [cytoplasm]

2677. r_2885_fwd_complex_formation
   YNR008W_folding [endoplasmic reticulum] => r_2885_fwd_complex [cytoplasm]

2678. r_2885_rvs_complex_formation
   YNR008W_folding [endoplasmic reticulum] => r_2885_rvs_complex [cytoplasm]

2679. r_2886_fwd_complex_formation
   YNR008W_folding [endoplasmic reticulum] => r_2886_fwd_complex [cytoplasm]

2680. r_2886_rvs_complex_formation
   YNR008W_folding [endoplasmic reticulum] => r_2886_rvs_complex [cytoplasm]

2681. r_2887_fwd_complex_formation
   YNR008W_folding [endoplasmic reticulum] => r_2887_fwd_complex [cytoplasm]

2682. r_2887_rvs_complex_formation
   YNR008W_folding [endoplasmic reticulum] => r_2887_rvs_complex [cytoplasm]

2683. r_2888_fwd_complex_formation
   YNR008W_folding [endoplasmic reticulum] => r_2888_fwd_complex [cytoplasm]

2684. r_2888_rvs_complex_formation
   YNR008W_folding [endoplasmic reticulum] => r_2888_rvs_complex [cytoplasm]

2685. r_2889_fwd_complex_formation
   YNR008W_folding [endoplasmic reticulum] => r_2889_fwd_complex [cytoplasm]

2686. r_2889_rvs_complex_formation
   YNR008W_folding [endoplasmic reticulum] => r_2889_rvs_complex [cytoplasm]

2687. r_2890_fwd_complex_formation
   YNR008W_folding [endoplasmic reticulum] => r_2890_fwd_complex [cytoplasm]

2688. r_2890_rvs_complex_formation
   YNR008W_folding [endoplasmic reticulum] => r_2890_rvs_complex [cytoplasm]

2689. r_2891_fwd_complex_formation
   YNR008W_folding [endoplasmic reticulum] => r_2891_fwd_complex [cytoplasm]

2690. r_2891_rvs_complex_formation
   YNR008W_folding [endoplasmic reticulum] => r_2891_rvs_complex [cytoplasm]

2691. r_2892_fwd_complex_formation
   YNR008W_folding [endoplasmic reticulum] => r_2892_fwd_complex [cytoplasm]

2692. r_2892_rvs_complex_formation
   YNR008W_folding [endoplasmic reticulum] => r_2892_rvs_complex [cytoplasm]

2693. r_2893_fwd_complex_formation
   YNR008W_folding [endoplasmic reticulum] => r_2893_fwd_complex [cytoplasm]

2694. r_2893_rvs_complex_formation
   YNR008W_folding [endoplasmic reticulum] => r_2893_rvs_complex [cytoplasm]

2695. r_2894_fwd_complex_formation
   YNR008W_folding [endoplasmic reticulum] => r_2894_fwd_complex [cytoplasm]

2696. r_2894_rvs_complex_formation
   YNR008W_folding [endoplasmic reticulum] => r_2894_rvs_complex [cytoplasm]

2697. r_2895_fwd_complex_formation
   YNR008W_folding [endoplasmic reticulum] => r_2895_fwd_complex [cytoplasm]

2698. r_2895_rvs_complex_formation
   YNR008W_folding [endoplasmic reticulum] => r_2895_rvs_complex [cytoplasm]

2699. r_2896_fwd_complex_formation
   YNR008W_folding [endoplasmic reticulum] => r_2896_fwd_complex [cytoplasm]

2700. r_2896_rvs_complex_formation
   YNR008W_folding [endoplasmic reticulum] => r_2896_rvs_complex [cytoplasm]

2701. r_2897_fwd_complex_formation
   YNR008W_folding [endoplasmic reticulum] => r_2897_fwd_complex [cytoplasm]

2702. r_2897_rvs_complex_formation
   YNR008W_folding [endoplasmic reticulum] => r_2897_rvs_complex [cytoplasm]

2703. r_2898_fwd_complex_formation
   YNR008W_folding [endoplasmic reticulum] => r_2898_fwd_complex [cytoplasm]

2704. r_2898_rvs_complex_formation
   YNR008W_folding [endoplasmic reticulum] => r_2898_rvs_complex [cytoplasm]

2705. r_2899_fwd_complex_formation
   YNR008W_folding [endoplasmic reticulum] => r_2899_fwd_complex [cytoplasm]

2706. r_2899_rvs_complex_formation
   YNR008W_folding [endoplasmic reticulum] => r_2899_rvs_complex [cytoplasm]

2707. r_2900_fwd_complex_formation
   YNR008W_folding [endoplasmic reticulum] => r_2900_fwd_complex [cytoplasm]

2708. r_2900_rvs_complex_formation
   YNR008W_folding [endoplasmic reticulum] => r_2900_rvs_complex [cytoplasm]

2709. r_2901_fwd_complex_formation
   YNR008W_folding [endoplasmic reticulum] => r_2901_fwd_complex [cytoplasm]

2710. r_2901_rvs_complex_formation
   YNR008W_folding [endoplasmic reticulum] => r_2901_rvs_complex [cytoplasm]

2711. r_2902_fwd_complex_formation
   YNR008W_folding [endoplasmic reticulum] => r_2902_fwd_complex [cytoplasm]

2712. r_2902_rvs_complex_formation
   YNR008W_folding [endoplasmic reticulum] => r_2902_rvs_complex [cytoplasm]

2713. r_2903_fwd_complex_formation
   YNR008W_folding [endoplasmic reticulum] => r_2903_fwd_complex [cytoplasm]

2714. r_2903_rvs_complex_formation
   YNR008W_folding [endoplasmic reticulum] => r_2903_rvs_complex [cytoplasm]

2715. r_2904_fwd_complex_formation
   YNR008W_folding [endoplasmic reticulum] => r_2904_fwd_complex [cytoplasm]

2716. r_2904_rvs_complex_formation
   YNR008W_folding [endoplasmic reticulum] => r_2904_rvs_complex [cytoplasm]

2717. r_2905_fwd_complex_formation
   YNR008W_folding [endoplasmic reticulum] => r_2905_fwd_complex [cytoplasm]

2718. r_2905_rvs_complex_formation
   YNR008W_folding [endoplasmic reticulum] => r_2905_rvs_complex [cytoplasm]

2719. r_2906_fwd_complex_formation
   YNR008W_folding [endoplasmic reticulum] => r_2906_fwd_complex [cytoplasm]

2720. r_2906_rvs_complex_formation
   YNR008W_folding [endoplasmic reticulum] => r_2906_rvs_complex [cytoplasm]

2721. r_2907_fwd_complex_formation
   YNR008W_folding [endoplasmic reticulum] => r_2907_fwd_complex [cytoplasm]

2722. r_2907_rvs_complex_formation
   YNR008W_folding [endoplasmic reticulum] => r_2907_rvs_complex [cytoplasm]

2723. r_2908_fwd_complex_formation
   YNR008W_folding [endoplasmic reticulum] => r_2908_fwd_complex [cytoplasm]

2724. r_2908_rvs_complex_formation
   YNR008W_folding [endoplasmic reticulum] => r_2908_rvs_complex [cytoplasm]

2725. r_2909_fwd_complex_formation
   YNR008W_folding [endoplasmic reticulum] => r_2909_fwd_complex [cytoplasm]

2726. r_2909_rvs_complex_formation
   YNR008W_folding [endoplasmic reticulum] => r_2909_rvs_complex [cytoplasm]

2727. r_2910_fwd_complex_formation
   YNR008W_folding [endoplasmic reticulum] => r_2910_fwd_complex [cytoplasm]

2728. r_2910_rvs_complex_formation
   YNR008W_folding [endoplasmic reticulum] => r_2910_rvs_complex [cytoplasm]

2729. r_2911_fwd_complex_formation
   YNR008W_folding [endoplasmic reticulum] => r_2911_fwd_complex [cytoplasm]

2730. r_2911_rvs_complex_formation
   YNR008W_folding [endoplasmic reticulum] => r_2911_rvs_complex [cytoplasm]

2731. r_2912_fwd_complex_formation
   YNR008W_folding [endoplasmic reticulum] => r_2912_fwd_complex [cytoplasm]

2732. r_2912_rvs_complex_formation
   YNR008W_folding [endoplasmic reticulum] => r_2912_rvs_complex [cytoplasm]

2733. r_2913_fwd_complex_formation
   YNR008W_folding [endoplasmic reticulum] => r_2913_fwd_complex [cytoplasm]

2734. r_2913_rvs_complex_formation
   YNR008W_folding [endoplasmic reticulum] => r_2913_rvs_complex [cytoplasm]

2735. r_2914_fwd_complex_formation
   YNR008W_folding [endoplasmic reticulum] => r_2914_fwd_complex [cytoplasm]

2736. r_2914_rvs_complex_formation
   YNR008W_folding [endoplasmic reticulum] => r_2914_rvs_complex [cytoplasm]

2737. r_2915_fwd_complex_formation
   YNR008W_folding [endoplasmic reticulum] => r_2915_fwd_complex [cytoplasm]

2738. r_2915_rvs_complex_formation
   YNR008W_folding [endoplasmic reticulum] => r_2915_rvs_complex [cytoplasm]

2739. r_2916_fwd_complex_formation
   YNR008W_folding [endoplasmic reticulum] => r_2916_fwd_complex [cytoplasm]

2740. r_2916_rvs_complex_formation
   YNR008W_folding [endoplasmic reticulum] => r_2916_rvs_complex [cytoplasm]

2741. r_2917_fwd_complex_formation
   YNR008W_folding [endoplasmic reticulum] => r_2917_fwd_complex [cytoplasm]

2742. r_2917_rvs_complex_formation
   YNR008W_folding [endoplasmic reticulum] => r_2917_rvs_complex [cytoplasm]

2743. r_2918_fwd_complex_formation
   YNR008W_folding [endoplasmic reticulum] => r_2918_fwd_complex [cytoplasm]

2744. r_2918_rvs_complex_formation
   YNR008W_folding [endoplasmic reticulum] => r_2918_rvs_complex [cytoplasm]

2745. r_2919_fwd_complex_formation
   YNR008W_folding [endoplasmic reticulum] => r_2919_fwd_complex [cytoplasm]

2746. r_2919_rvs_complex_formation
   YNR008W_folding [endoplasmic reticulum] => r_2919_rvs_complex [cytoplasm]

2747. r_2920_fwd_complex_formation
   YNR008W_folding [endoplasmic reticulum] => r_2920_fwd_complex [cytoplasm]

2748. r_2920_rvs_complex_formation
   YNR008W_folding [endoplasmic reticulum] => r_2920_rvs_complex [cytoplasm]

2749. r_2921_fwd_complex_formation
   YNR008W_folding [endoplasmic reticulum] => r_2921_fwd_complex [cytoplasm]

2750. r_2921_rvs_complex_formation
   YNR008W_folding [endoplasmic reticulum] => r_2921_rvs_complex [cytoplasm]

2751. r_2922_fwd_complex_formation
   YNR008W_folding [endoplasmic reticulum] => r_2922_fwd_complex [cytoplasm]

2752. r_2922_rvs_complex_formation
   YNR008W_folding [endoplasmic reticulum] => r_2922_rvs_complex [cytoplasm]

2753. r_2923_fwd_complex_formation
   YNR008W_folding [endoplasmic reticulum] => r_2923_fwd_complex [cytoplasm]

2754. r_2923_rvs_complex_formation
   YNR008W_folding [endoplasmic reticulum] => r_2923_rvs_complex [cytoplasm]

2755. r_2924_fwd_complex_formation
   YNR008W_folding [endoplasmic reticulum] => r_2924_fwd_complex [cytoplasm]

2756. r_2924_rvs_complex_formation
   YNR008W_folding [endoplasmic reticulum] => r_2924_rvs_complex [cytoplasm]

2757. r_2925_fwd_complex_formation
   YNR008W_folding [endoplasmic reticulum] => r_2925_fwd_complex [cytoplasm]

2758. r_2925_rvs_complex_formation
   YNR008W_folding [endoplasmic reticulum] => r_2925_rvs_complex [cytoplasm]

2759. r_2926_fwd_complex_formation
   YNR008W_folding [endoplasmic reticulum] => r_2926_fwd_complex [cytoplasm]

2760. r_2926_rvs_complex_formation
   YNR008W_folding [endoplasmic reticulum] => r_2926_rvs_complex [cytoplasm]

2761. r_2927_fwd_complex_formation
   YNR008W_folding [endoplasmic reticulum] => r_2927_fwd_complex [cytoplasm]

2762. r_2927_rvs_complex_formation
   YNR008W_folding [endoplasmic reticulum] => r_2927_rvs_complex [cytoplasm]

2763. r_2928_fwd_complex_formation
   YNR008W_folding [endoplasmic reticulum] => r_2928_fwd_complex [cytoplasm]

2764. r_2928_rvs_complex_formation
   YNR008W_folding [endoplasmic reticulum] => r_2928_rvs_complex [cytoplasm]

2765. r_2929_fwd_complex_formation
   YNR008W_folding [endoplasmic reticulum] => r_2929_fwd_complex [cytoplasm]

2766. r_2929_rvs_complex_formation
   YNR008W_folding [endoplasmic reticulum] => r_2929_rvs_complex [cytoplasm]

2767. r_2930_fwd_complex_formation
   YNR008W_folding [endoplasmic reticulum] => r_2930_fwd_complex [cytoplasm]

2768. r_2930_rvs_complex_formation
   YNR008W_folding [endoplasmic reticulum] => r_2930_rvs_complex [cytoplasm]

2769. r_2931_fwd_complex_formation
   YNR008W_folding [endoplasmic reticulum] => r_2931_fwd_complex [cytoplasm]

2770. r_2931_rvs_complex_formation
   YNR008W_folding [endoplasmic reticulum] => r_2931_rvs_complex [cytoplasm]

2771. r_2932_fwd_complex_formation
   YNR008W_folding [endoplasmic reticulum] => r_2932_fwd_complex [cytoplasm]

2772. r_2932_rvs_complex_formation
   YNR008W_folding [endoplasmic reticulum] => r_2932_rvs_complex [cytoplasm]

2773. r_2933_fwd_complex_formation
   YNR008W_folding [endoplasmic reticulum] => r_2933_fwd_complex [cytoplasm]

2774. r_2933_rvs_complex_formation
   YNR008W_folding [endoplasmic reticulum] => r_2933_rvs_complex [cytoplasm]

2775. r_2934_fwd_complex_formation
   YNR008W_folding [endoplasmic reticulum] => r_2934_fwd_complex [cytoplasm]

2776. r_2934_rvs_complex_formation
   YNR008W_folding [endoplasmic reticulum] => r_2934_rvs_complex [cytoplasm]

2777. r_2935_fwd_complex_formation
   YNR008W_folding [endoplasmic reticulum] => r_2935_fwd_complex [cytoplasm]

2778. r_2935_rvs_complex_formation
   YNR008W_folding [endoplasmic reticulum] => r_2935_rvs_complex [cytoplasm]

2779. r_2936_fwd_complex_formation
   YNR008W_folding [endoplasmic reticulum] => r_2936_fwd_complex [cytoplasm]

2780. r_2936_rvs_complex_formation
   YNR008W_folding [endoplasmic reticulum] => r_2936_rvs_complex [cytoplasm]

2781. r_2937_fwd_complex_formation
   YNR008W_folding [endoplasmic reticulum] => r_2937_fwd_complex [cytoplasm]

2782. r_2937_rvs_complex_formation
   YNR008W_folding [endoplasmic reticulum] => r_2937_rvs_complex [cytoplasm]

2783. r_2938_fwd_complex_formation
   YNR008W_folding [endoplasmic reticulum] => r_2938_fwd_complex [cytoplasm]

2784. r_2938_rvs_complex_formation
   YNR008W_folding [endoplasmic reticulum] => r_2938_rvs_complex [cytoplasm]

2785. r_2939_fwd_complex_formation
   YNR008W_folding [endoplasmic reticulum] => r_2939_fwd_complex [cytoplasm]

2786. r_2939_rvs_complex_formation
   YNR008W_folding [endoplasmic reticulum] => r_2939_rvs_complex [cytoplasm]

2787. r_2940_fwd_complex_formation
   YNR008W_folding [endoplasmic reticulum] => r_2940_fwd_complex [cytoplasm]

2788. r_2940_rvs_complex_formation
   YNR008W_folding [endoplasmic reticulum] => r_2940_rvs_complex [cytoplasm]

2789. r_2941_fwd_complex_formation
   YNR008W_folding [endoplasmic reticulum] => r_2941_fwd_complex [cytoplasm]

2790. r_2941_rvs_complex_formation
   YNR008W_folding [endoplasmic reticulum] => r_2941_rvs_complex [cytoplasm]

2791. r_2942_fwd_complex_formation
   YNR008W_folding [endoplasmic reticulum] => r_2942_fwd_complex [cytoplasm]

2792. r_2942_rvs_complex_formation
   YNR008W_folding [endoplasmic reticulum] => r_2942_rvs_complex [cytoplasm]

2793. r_2943_fwd_complex_formation
   YNR008W_folding [endoplasmic reticulum] => r_2943_fwd_complex [cytoplasm]

2794. r_2943_rvs_complex_formation
   YNR008W_folding [endoplasmic reticulum] => r_2943_rvs_complex [cytoplasm]

2795. r_2944_fwd_complex_formation
   YNR008W_folding [endoplasmic reticulum] => r_2944_fwd_complex [cytoplasm]

2796. r_2944_rvs_complex_formation
   YNR008W_folding [endoplasmic reticulum] => r_2944_rvs_complex [cytoplasm]

2797. r_2945_fwd_complex_formation
   YNR008W_folding [endoplasmic reticulum] => r_2945_fwd_complex [cytoplasm]

2798. r_2945_rvs_complex_formation
   YNR008W_folding [endoplasmic reticulum] => r_2945_rvs_complex [cytoplasm]

2799. r_2946_fwd_complex_formation
   YNR008W_folding [endoplasmic reticulum] => r_2946_fwd_complex [cytoplasm]

2800. r_2946_rvs_complex_formation
   YNR008W_folding [endoplasmic reticulum] => r_2946_rvs_complex [cytoplasm]

2801. r_2947_fwd_complex_formation
   YNR008W_folding [endoplasmic reticulum] => r_2947_fwd_complex [cytoplasm]

2802. r_2947_rvs_complex_formation
   YNR008W_folding [endoplasmic reticulum] => r_2947_rvs_complex [cytoplasm]

2803. r_2948_fwd_complex_formation
   YNR008W_folding [endoplasmic reticulum] => r_2948_fwd_complex [cytoplasm]

2804. r_2948_rvs_complex_formation
   YNR008W_folding [endoplasmic reticulum] => r_2948_rvs_complex [cytoplasm]

2805. r_2949_fwd_complex_formation
   YNR008W_folding [endoplasmic reticulum] => r_2949_fwd_complex [cytoplasm]

2806. r_2949_rvs_complex_formation
   YNR008W_folding [endoplasmic reticulum] => r_2949_rvs_complex [cytoplasm]

2807. r_2950_fwd_complex_formation
   YNR008W_folding [endoplasmic reticulum] => r_2950_fwd_complex [cytoplasm]

2808. r_2950_rvs_complex_formation
   YNR008W_folding [endoplasmic reticulum] => r_2950_rvs_complex [cytoplasm]

2809. r_2951_fwd_complex_formation
   YNR008W_folding [endoplasmic reticulum] => r_2951_fwd_complex [cytoplasm]

2810. r_2951_rvs_complex_formation
   YNR008W_folding [endoplasmic reticulum] => r_2951_rvs_complex [cytoplasm]

2811. r_2952_fwd_complex_formation
   YNR008W_folding [endoplasmic reticulum] => r_2952_fwd_complex [cytoplasm]

2812. r_2952_rvs_complex_formation
   YNR008W_folding [endoplasmic reticulum] => r_2952_rvs_complex [cytoplasm]

2813. r_2953_fwd_complex_formation
   YNR008W_folding [endoplasmic reticulum] => r_2953_fwd_complex [cytoplasm]

2814. r_2953_rvs_complex_formation
   YNR008W_folding [endoplasmic reticulum] => r_2953_rvs_complex [cytoplasm]

2815. r_2954_fwd_complex_formation
   YNR008W_folding [endoplasmic reticulum] => r_2954_fwd_complex [cytoplasm]

2816. r_2954_rvs_complex_formation
   YNR008W_folding [endoplasmic reticulum] => r_2954_rvs_complex [cytoplasm]

2817. r_2955_fwd_complex_formation
   YNR008W_folding [endoplasmic reticulum] => r_2955_fwd_complex [cytoplasm]

2818. r_2955_rvs_complex_formation
   YNR008W_folding [endoplasmic reticulum] => r_2955_rvs_complex [cytoplasm]

2819. r_2956_fwd_complex_formation
   YNR008W_folding [endoplasmic reticulum] => r_2956_fwd_complex [cytoplasm]

2820. r_2956_rvs_complex_formation
   YNR008W_folding [endoplasmic reticulum] => r_2956_rvs_complex [cytoplasm]

2821. r_2957_fwd_complex_formation
   YNR008W_folding [endoplasmic reticulum] => r_2957_fwd_complex [cytoplasm]

2822. r_2957_rvs_complex_formation
   YNR008W_folding [endoplasmic reticulum] => r_2957_rvs_complex [cytoplasm]

2823. r_2958_fwd_complex_formation
   YNR008W_folding [endoplasmic reticulum] => r_2958_fwd_complex [cytoplasm]

2824. r_2958_rvs_complex_formation
   YNR008W_folding [endoplasmic reticulum] => r_2958_rvs_complex [cytoplasm]

2825. r_2959_fwd_complex_formation
   YNR008W_folding [endoplasmic reticulum] => r_2959_fwd_complex [cytoplasm]

2826. r_2959_rvs_complex_formation
   YNR008W_folding [endoplasmic reticulum] => r_2959_rvs_complex [cytoplasm]

2827. r_2960_fwd_complex_formation
   YNR008W_folding [endoplasmic reticulum] => r_2960_fwd_complex [cytoplasm]

2828. r_2960_rvs_complex_formation
   YNR008W_folding [endoplasmic reticulum] => r_2960_rvs_complex [cytoplasm]

2829. r_2961_fwd_complex_formation
   YNR008W_folding [endoplasmic reticulum] => r_2961_fwd_complex [cytoplasm]

2830. r_2961_rvs_complex_formation
   YNR008W_folding [endoplasmic reticulum] => r_2961_rvs_complex [cytoplasm]

2831. r_2962_fwd_complex_formation
   YNR008W_folding [endoplasmic reticulum] => r_2962_fwd_complex [cytoplasm]

2832. r_2962_rvs_complex_formation
   YNR008W_folding [endoplasmic reticulum] => r_2962_rvs_complex [cytoplasm]

2833. r_2963_fwd_complex_formation
   YNR008W_folding [endoplasmic reticulum] => r_2963_fwd_complex [cytoplasm]

2834. r_2963_rvs_complex_formation
   YNR008W_folding [endoplasmic reticulum] => r_2963_rvs_complex [cytoplasm]